One subsystem of Lactobacillus brevis subsp. gravesensis ATCC 27305 (Tjmoutinho/Lactobacillus), a genome-scale metabolic model of Levilactobacillus brevis subsp. gravesensis: 3 reactions and 4 genes.
The model file names no subsystems; reactions are grouped by the subsystem or pathway that their identifiers have in BiGG, VMH, KEGG or MetaCyc, so a group may be only a fragment of its pathway.

1. ATP:riboflavin 5'-phosphotransferase, EC 2.7.1.26
   ATP + Riboflavin <-> ADP + FMN + H+  (cytosol)
   Genes: (525310_._3_._peg_._1074 or 525310_._3_._peg_._2137) and (525310_._3_._peg_._1074 or 525310_._3_._peg_._2137)

2. ATP:FMN adenylyltransferase, EC 2.7.7.2
   ATP + FMN -> PPi + FAD  (cytosol)
   Genes: (525310_._3_._peg_._1074 or 525310_._3_._peg_._2137) and (525310_._3_._peg_._1074 or 525310_._3_._peg_._2137)

3. 2,5-Diamino-6-hydroxy-4-(5-phosphoribosylamino)-pyrimidine 2-aminohydrolase, EC 3.5.4.26
   H2O + H+ + 2,5-Diamino-6-(5'-phosphoribosylamino)-4-pyrimidineone -> NH3 + 5-Amino-6--5-phosphoribosylaminouracil  (cytosol)
   Genes: 525310_._3_._peg_._1583 or 525310_._3_._peg_._881

Genes: 525310_._3_._peg_._1074, 525310_._3_._peg_._2137, 525310_._3_._peg_._1583, 525310_._3_._peg_._881

Subsystem: Riboflavin metabolism